A KEGG organism pathway
Organism: Glaesserella parasuis SH03 (Prokaryotes > Bacteria > other Gammaproteobacteria > Glaesserella)
Derived from the reference map by orthology, which does not show that the pathway is active here.

Reaction sequence 1
1) UDP => dUDP. dUDP + Thioredoxin disulfide + H2O <=> Thioredoxin + UDP (R02018, EC 1.17.4.1). Catalysed by ribonucleoside-diphosphate reductase alpha chain: JL26_07355; ribonucleoside-diphosphate reductase beta chain: JL26_07360.
2) dUDP <=> dUTP. ATP + dUDP <=> ADP + dUTP (R02331, EC 2.7.4.6). Catalysed by nucleoside-diphosphate kinase: JL26_05285.
3) dUTP => dUMP. dUTP + H2O <=> dUMP + Diphosphate (R02100, EC 3.6.1.23). Catalysed by dUTP diphosphatase: JL26_07690.
4) dUMP => dTMP. dUMP + 5,10-Methylenetetrahydrofolate <=> Dihydrofolate + dTMP (R02101, EC 2.1.1.45). Catalysed by thymidylate synthase: JL26_08360.
5) dTMP => dTDP. ATP + dTMP <=> ADP + dTDP (R02094, EC 2.7.4.9). Catalysed by dTMP kinase: JL26_10190.
6) dTDP <=> dTTP. ATP + dTDP <=> ADP + dTTP (R02093, EC 2.7.4.6). Catalysed by nucleoside-diphosphate kinase: JL26_05285.

Reaction sequence 2
1) UMP <=> UDP. ATP + UMP <=> ADP + UDP (R00158, EC 2.7.4.22). Catalysed by uridylate kinase: JL26_05365.
2) UDP <=> UTP. ATP + UDP <=> ADP + UTP (R00156, EC 2.7.4.6). Catalysed by nucleoside-diphosphate kinase: JL26_05285.
3) UTP => CTP. ATP + UTP + Ammonia <=> ADP + Orthophosphate + CTP (R00571, EC 6.3.4.2). Catalysed by CTP synthase: pyrG (JL26_00685). Alternatively: ATP + UTP + L-Glutamine + H2O <=> ADP + Orthophosphate + CTP + L-Glutamate (R00573, EC 6.3.4.2). Catalysed by CTP synthase: pyrG.
4) CTP <=> CDP. ATP + CDP <=> ADP + CTP (R00570, EC 2.7.4.6). Catalysed by nucleoside-diphosphate kinase: JL26_05285.

Reaction sequence 3
1) ADP => dADP. dADP + Thioredoxin disulfide + H2O <=> Thioredoxin + ADP (R02017, EC 1.17.4.1). Catalysed by ribonucleoside-diphosphate reductase alpha chain: JL26_07355; ribonucleoside-diphosphate reductase beta chain: JL26_07360.
2) dADP => dATP. ATP + dADP <=> ADP + dATP (R01137, EC 2.7.4.6). Catalysed by nucleoside-diphosphate kinase: JL26_05285.
3) New starting compound: GDP => dGDP. dGDP + Thioredoxin disulfide + H2O <=> GDP + Thioredoxin (R02019, EC 1.17.4.1). Catalysed by ribonucleoside-diphosphate reductase alpha chain: JL26_07355; ribonucleoside-diphosphate reductase beta chain: JL26_07360.
4) dGDP => dGTP. ATP + dGDP <=> ADP + dGTP (R01857, EC 2.7.4.6). Catalysed by nucleoside-diphosphate kinase: JL26_05285.
5) New starting compound: CDP => dCDP. dCDP + Thioredoxin disulfide + H2O <=> Thioredoxin + CDP (R02024, EC 1.17.4.1). Catalysed by ribonucleoside-diphosphate reductase alpha chain: JL26_07355; ribonucleoside-diphosphate reductase beta chain: JL26_07360.
6) dCDP <=> dCTP. ATP + dCDP <=> ADP + dCTP (R02326, EC 2.7.4.6). Catalysed by nucleoside-diphosphate kinase: JL26_05285.
7) New starting compound: UDP => dUDP. Reaction R02018 (JL26_07355, JL26_07360), as in step 1 of reaction sequence 1.
8) dUDP <=> dUTP. Reaction R02331 (JL26_05285), as in step 2 of reaction sequence 1.

Reaction sequence 4 (genes listed for only part of it)
1) L-Glutamine => Carbamoyl phosphate. 2 ATP + L-Glutamine + HCO3- + H2O <=> 2 ADP + Orthophosphate + L-Glutamate + Carbamoyl phosphate (R00575, EC 6.3.5.5). Catalysed by carbamoyl-phosphate synthase large subunit: carB (JL26_07865); carbamoyl-phosphate synthase small subunit: JL26_07860.
2) Carbamoyl phosphate => N-Carbamoyl-L-aspartate. Reaction R01397. No gene is listed for this step.
3) N-Carbamoyl-L-aspartate <=> (S)-Dihydroorotate. Reaction R01993. No gene is listed for this step.
4) (S)-Dihydroorotate <=> Orotate. (S)-Dihydroorotate + Quinone <=> Orotate + Hydroquinone (R01868, EC 1.3.5.2). Catalysed by dihydroorotate dehydrogenase: JL26_07720.
5) Orotate + 5-Phospho-alpha-D-ribose 1-diphosphate <=> Orotidine 5'-phosphate. Orotidine 5'-phosphate + Diphosphate <=> Orotate + 5-Phospho-alpha-D-ribose 1-diphosphate (R01870, EC 2.4.2.10). Catalysed by orotate phosphoribosyltransferase: pyrE (JL26_02030).
6) Orotidine 5'-phosphate => UMP. Orotidine 5'-phosphate <=> UMP + CO2 (R00965, EC 4.1.1.23). Catalysed by orotidine-5'-phosphate decarboxylase: JL26_03580.

Further reactions
3-Oxopropanoate => 3-Hydroxypropanoate. 3-Hydroxypropanoate + NADP+ <=> 3-Oxopropanoate + NADPH + H+ (R09289, EC 1.1.1.-). Catalysed by 3-hydroxy acid dehydrogenase / malonic semialdehyde reductase: JL26_09765.
Uracil => UMP. UMP + Diphosphate <=> Uracil + 5-Phospho-alpha-D-ribose 1-diphosphate (R00966, EC 2.4.2.9). Catalysed by uracil phosphoribosyltransferase: upp (JL26_01915).
UMP => Uridine. UMP + H2O <=> Uridine + Orthophosphate (R00963, EC 3.1.3.5, 3.1.3.-). Catalysed by 5'/3'-nucleotidase: surE (JL26_10225); pyrimidine 5'-nucleotidase: JL26_07040; 5'-nucleotidase / UDP-sugar diphosphatase: ushA (JL26_03460).
Uridine => UMP. ATP + Uridine <=> ADP + UMP (R00964, EC 2.7.1.48). Catalysed by uridine kinase: JL26_02670.
Uracil <=> Pseudouridine 5'-phosphate. Uracil + D-Ribose 5-phosphate <=> Pseudouridine 5'-phosphate + H2O (R01055, EC 4.2.1.70). Catalysed by pseudouridylate synthase: JL26_11295.
Uridine => UMP. UTP + Uridine <=> UDP + UMP (R00967). Catalysed by uridine kinase: JL26_02670.
Uridine => UMP. GTP + Uridine <=> GDP + UMP (R00968, EC 2.7.1.48). Catalysed by uridine kinase: JL26_02670.
Uridine => UMP. ITP + Uridine <=> IDP + UMP (R00970). Catalysed by uridine kinase: JL26_02670.
Uridine => Uracil. Uridine + H2O <=> Uracil + D-Ribose (R01080, EC 3.2.2.3). Catalysed by inosine/uridine nucleosidase: rihB (JL26_11285).
Uridine <=> Uracil. Uridine + Orthophosphate <=> Uracil + alpha-D-Ribose 1-phosphate (R01876, EC 2.4.2.3). Catalysed by uridine phosphorylase: JL26_08670.
Uridine => UMP. dGTP + Uridine <=> dGDP + UMP (R01880). Catalysed by uridine kinase: JL26_02670.
Uridine => UMP. dTTP + Uridine <=> dTDP + UMP (R02097). Catalysed by uridine kinase: JL26_02670.
Uridine => UMP. dCTP + Uridine <=> dCDP + UMP (R02327). Catalysed by uridine kinase: JL26_02670.
Uridine => UMP. dUTP + Uridine <=> dUDP + UMP (R02332). Catalysed by uridine kinase: JL26_02670.
dUMP => dUDP. ATP + dUMP <=> ADP + dUDP (R02098, EC 2.7.4.9). Catalysed by dTMP kinase: JL26_10190.
dUMP => Deoxyuridine. dUMP + H2O <=> Deoxyuridine + Orthophosphate (R02102, EC 3.1.3.5, 3.1.3.-). Catalysed by 5'/3'-nucleotidase: surE; pyrimidine 5'-nucleotidase: JL26_07040; 5'-nucleotidase / UDP-sugar diphosphatase: ushA.
Deoxyuridine => dUMP. ATP + Deoxyuridine <=> ADP + dUMP (R02099, EC 2.7.1.21). Catalysed by thymidine kinase: JL26_05135.
Deoxyuridine <=> Uracil. Deoxyuridine + Orthophosphate <=> Uracil + 2-Deoxy-D-ribose 1-phosphate (R02484, EC 2.4.2.3). Catalysed by uridine phosphorylase: JL26_08670.
dTMP => Thymidine. dTMP + H2O <=> Thymidine + Orthophosphate (R01569, EC 3.1.3.5, 3.1.3.-). Catalysed by 5'/3'-nucleotidase: surE; pyrimidine 5'-nucleotidase: JL26_07040; 5'-nucleotidase / UDP-sugar diphosphatase: ushA.
Thymidine => dTMP. ATP + Thymidine <=> ADP + dTMP (R01567, EC 2.7.1.21). Catalysed by thymidine kinase: JL26_05135.
dTTP => dTMP. dTTP + H2O <=> dTMP + Diphosphate (R11323, EC 3.6.1.9). Catalysed by nucleoside triphosphate diphosphatase: JL26_04315.
UTP => UMP. UTP + H2O <=> UMP + Diphosphate (R00662, EC 3.6.1.9). Catalysed by nucleoside triphosphate diphosphatase: JL26_04315.
UTP => dUTP. UTP + Formate <=> dUTP + CO2 + H2O (R11635, EC 1.1.98.6). Catalysed by ribonucleoside-triphosphate reductase (formate): JL26_11535.
CTP => CMP. CTP + H2O <=> CMP + Diphosphate (R00515, EC 3.6.1.9). Catalysed by nucleoside triphosphate diphosphatase: JL26_04315.
Cytidine => CMP. ATP + Cytidine <=> ADP + CMP (R00513, EC 2.7.1.48). Catalysed by uridine kinase: JL26_02670.
CMP => Cytidine. CMP + H2O <=> Cytidine + Orthophosphate (R00511, EC 3.1.3.5, 3.1.3.-). Catalysed by 5'/3'-nucleotidase: surE; pyrimidine 5'-nucleotidase: JL26_07040; 5'-nucleotidase / UDP-sugar diphosphatase: ushA.
Cytidine => CMP. UTP + Cytidine <=> UDP + CMP (R00516). Catalysed by uridine kinase: JL26_02670.
CMP <=> CDP. ATP + CMP <=> ADP + CDP (R00512, EC 2.7.4.25). Catalysed by CMP/dCMP kinase: JL26_03555.
dCMP => Deoxycytidine. dCMP + H2O <=> Deoxycytidine + Orthophosphate (R01664, EC 3.1.3.5, 3.1.3.-). Catalysed by 5'/3'-nucleotidase: surE; pyrimidine 5'-nucleotidase: JL26_07040; 5'-nucleotidase / UDP-sugar diphosphatase: ushA.
dCMP <=> dCDP. ATP + dCMP <=> ADP + dCDP (R01665, EC 2.7.4.25). Catalysed by CMP/dCMP kinase: JL26_03555.
2'-Deoxy-5-hydroxymethylcytidine-5'-diphosphate => 2'-Deoxy-5-hydroxymethylcytidine-5'-triphosphate. 2'-Deoxy-5-hydroxymethylcytidine-5'-diphosphate + ATP <=> 2'-Deoxy-5-hydroxymethylcytidine-5'-triphosphate + ADP (R00139, EC 2.7.4.6). Catalysed by nucleoside-diphosphate kinase: JL26_05285.
Deoxycytidine => Deoxyuridine. Deoxycytidine + H2O <=> Deoxyuridine + Ammonia (R02485, EC 3.5.4.5). Catalysed by cytidine deaminase: JL26_09235.
dCTP => dUTP. dCTP + H2O <=> dUTP + Ammonia (R02325, EC 3.5.4.13). Catalysed by dCTP deaminase: JL26_02665.
Cytidine => CMP. GTP + Cytidine <=> GDP + CMP (R00517, EC 2.7.1.48). Catalysed by uridine kinase: JL26_02670.
Cytidine => CMP. dATP + Cytidine <=> dADP + CMP (R01548). Catalysed by uridine kinase: JL26_02670.
Cytidine => Uridine. Cytidine + H2O <=> Uridine + Ammonia (R01878, EC 3.5.4.5). Catalysed by cytidine deaminase: JL26_09235.
Cytidine => CMP. dGTP + Cytidine <=> dGDP + CMP (R02091). Catalysed by uridine kinase: JL26_02670.
Cytidine => CMP. dCTP + Cytidine <=> dCDP + CMP (R02371). Catalysed by uridine kinase: JL26_02670.
Cytidine => CMP. dUTP + Cytidine <=> dUDP + CMP (R02372). Catalysed by uridine kinase: JL26_02670.
CTP => dCTP. CTP + Formate <=> dCTP + CO2 + H2O (R11636, EC 1.1.98.6). Catalysed by ribonucleoside-triphosphate reductase (formate): JL26_11535.
3'-UMP => Uridine. 3'-UMP + H2O <=> Uridine + Orthophosphate (R01877, EC 3.1.3.6). Catalysed by 5'/3'-nucleotidase: surE.
3'-CMP => Cytidine. 3'-CMP + H2O <=> Cytidine + Orthophosphate (R02370, EC 3.1.3.6). Catalysed by 5'/3'-nucleotidase: surE.

Compounds on the reference map, across all species
UDP; DNA; RNA; CMP; CTP; L-Glutamine; UTP; Urea; beta-Alanine; UMP; Uracil; CDP; 5-Phospho-alpha-D-ribose 1-diphosphate; Carbamoyl phosphate; Thymine; Thymidine; 3-Oxopropanoate; dCMP; Orotate; Uridine; (S)-Dihydroorotate; dTDP; dTMP; dUMP; Cytosine; Malonate; 5,6-Dihydrouracil; N-Carbamoyl-L-aspartate; dCTP; dTTP; dUTP; Cytidine; Deoxyuridine; 2-Deoxy-D-ribose 1-phosphate; dCDP; Barbiturate; Deoxycytidine; 3',5'-Cyclic CMP; 3-Hydroxypropanoate; Orotidine 5'-phosphate; Pseudouridine 5'-phosphate; (R)-3-Amino-2-methylpropanoate; dUDP; 3'-UMP; Carbamate; Pseudouridine; Methylmalonate; 2',3'-Cyclic CMP; 2',3'-Cyclic UMP; 5-Methylcytosine; 3-Ureidopropionate; 5-Hydroxymethyldeoxycytidylate; 5-Methylbarbiturate; 3'-CMP; P1,P4-Bis(5'-uridyl) tetraphosphate; 2'-Deoxy-5-hydroxymethylcytidine-5'-diphosphate; 2'-Deoxy-5-hydroxymethylcytidine-5'-triphosphate; 3-Oxo-3-ureidopropanoate; (Z)-3-Ureidoacrylate peracid; (Z)-3-Peroxyaminoacrylate; Aminoacrylate; Ureidoacrylate; 3-Oxo-3-ureidoisobutyrate; (R)-5,6-Dihydrothymine; (R)-3-Ureidoisobutyrate; 3',5'-Cyclic UMP

The pathway described above: Pyrimidine metabolism - Glaesserella parasuis SH03
KEGG pathway hpas00240
Class: Metabolism > Nucleotide metabolism

Modules complete in this genome
Pyrimidine ribonucleotide biosynthesis, UMP => UDP/UTP,CDP/CTP (M00052)
Deoxyribonucleotide biosynthesis, ADP/GDP/CDP/UDP => dATP/dGTP/dCTP/dUTP (M00053)
Pyrimidine deoxyribonucleotide biosynthesis, UDP => dTTP (M00938)

Related pathways
Pentose phosphate pathway; Arginine biosynthesis; Alanine, aspartate and glutamate metabolism; Valine, leucine and isoleucine degradation; beta-Alanine metabolism
